iB21_1397 (pascalaldo/bigg_models_data): Cofactor and Prosthetic Group Biosynthesis (part 2 of 2)
Organism: an organism or community that the file does not name
225 reactions and 177 genes.
The model file names no subsystems; reactions are grouped by the subsystem or pathway that their identifiers have in BiGG, VMH, KEGG or MetaCyc, so a group may be only a fragment of its pathway.

- 1.5 O2 + Protoporphyrinogen IX => 3 H2O + Protoporphyrin in the cytosol. protoporphyrinogen oxidase (aerobic) (EC 1.3.3.4), encoded by B21_03690.
- 3 Fumarate + Protoporphyrinogen IX => Protoporphyrin + 3 Succinate in the cytosol. protoporphyrinogen oxidase (anaerobic) (EC 1.3.3.4), encoded by B21_03690.
- 2 S-Adenosyl-L-methionine + Coproporphyrinogen III => 2 CO2 + 2 5'-Deoxyadenosine + 2 L-Methionine + Protoporphyrinogen IX in the cytosol. Oxygen Independent coproporphyrinogen-III oxidase (EC 1.3.98.3, 1.3.99.22), encoded by B21_03701.
- L-Glutamate + 2-Oxo-3-hydroxy-4-phosphobutanoate <=> 2-Oxoglutarate + O-Phospho-4-hydroxy-L-threonine in the cytosol. O-Phospho-4-hydroxy-L-threonine:2-oxoglutarate aminotransferase (EC 2.6.1.52), encoded by B21_00918.
- 2-Oxoglutarate + H+ + Isochorismate => 2-succinyl-5-enolpyruvyl-6-hydroxy-3-cyclohexene-1-carboxylate + CO2 in the cytosol. 2-succinyl-5-enolpyruvyl-6-hydroxy-3-cyclohexene-1-carboxylate synthase (EC 2.2.1.9), encoded by B21_02150.
- 2-succinyl-5-enolpyruvyl-6-hydroxy-3-cyclohexene-1-carboxylate => 2-Succinyl-6-hydroxy-2,4-cyclohexadiene-1-carboxylate + Pyruvate in the cytosol. 2-succinyl-6-hydroxy-2,4-cyclohexadiene 1-carboxylate synthase (EC 4.2.99.20), encoded by B21_02149.
- 2-Succinyl-6-hydroxy-2,4-cyclohexadiene-1-carboxylate => H2O + o-Succinylbenzoate in the cytosol. O-succinylbenzoate-CoA synthase (EC 4.2.1.113), encoded by B21_02147.
- ATP + CoA + o-Succinylbenzoate => AMP + Diphosphate + O-Succinylbenzoyl-CoA in the cytosol. o-succinylbenzoate-CoA ligase (EC 6.2.1.26), encoded by B21_02146.
- H+ + O-Succinylbenzoyl-CoA => 1,4-dihydroxy-2-napthoyl-CoA + H2O in the cytosol. 1,4-dihydroxy-2-napthoyl-CoA synthase, encoded by B21_02148.
- 1,4-dihydroxy-2-napthoyl-CoA + H2O => CoA + 1,4-Dihydroxy-2-naphthoate + H+ in the cytosol. 1,4-dihydroxy-2-napthoyl-CoA thioesterase, encoded by B21_00685.
- O-Succinylbenzoyl-CoA => CoA + 1,4-Dihydroxy-2-naphthoate in the cytosol. naphthoate synthase (EC 4.1.3.36), encoded by B21_02148.
- H2O + O-Phospho-4-hydroxy-L-threonine => 4-Hydroxy-L-threonine + Phosphate in the cytosol. 4-Hydroxy-L-threonine synthase (EC 4.2.3, 4.2.3.1), encoded by B21_00004.
- 4-Hydroxy-L-threonine + ATP => ADP + H+ + O-Phospho-4-hydroxy-L-threonine in the cytosol. 4-Hydroxy-L-threonine kinase (EC 2.7.1), encoded by B21_00003.
- 5-amino-1-(5-phospho-D-ribosyl)imidazole + H2O + NAD+ => 4-Amino-2-methyl-5-phosphomethylpyrimidine + 2 Formate + 3 H+ + NADH in the cytosol. 4-amino-2-methyl-5-phosphomethylpyrimidine synthetase, encoded by B21_03824.
- 4-Amino-2-methyl-5-phosphomethylpyrimidine + ATP => 2-Methyl-4-amino-5-hydroxymethylpyrimidine diphosphate + ADP in the cytosol. phosphomethylpyrimidine kinase (EC 2.7.4.7), encoded by B21_01995.
- 2-Methyl-4-amino-5-hydroxymethylpyrimidine diphosphate + H2O => 4-Amino-2-methyl-5-phosphomethylpyrimidine + H+ + Phosphate in the cytosol. 2-Methyl-4-amino-5-hydroxymethylpyrimidine diphosphatase, encoded by B21_00402 or B21_01140.
- L-Aspartate + H+ => beta-Alanine + CO2 in the cytosol. aspartate 1-decarboxylase (EC 4.1.1.11, 4.1.1.15), encoded by B21_00129.
- beta-Alanine + ATP + (R)-Pantoate => AMP + H+ + (R)-Pantothenate + Diphosphate in the cytosol. pantothenate synthase (EC 6.3.2.1), encoded by B21_00131.
- ATP + (R)-Pantothenate => D-4'-Phosphopantothenate + ADP + H+ in the cytosol. pantothenate kinase (EC 2.7.1.33), encoded by B21_03808.
- D-4'-Phosphopantothenate + CTP + L-Cysteine => N-((R)-4-Phosphopantothenoyl)-L-cysteine + CMP + H+ + Diphosphate in the cytosol. phosphopantothenate-cysteine ligase (EC 6.3.2.5), encoded by B21_03448.
- N-((R)-4-Phosphopantothenoyl)-L-cysteine + H+ => CO2 + Pantetheine 4'-phosphate in the cytosol. phosphopantothenoylcysteine decarboxylase (EC 4.1.1.36), encoded by B21_03448.
- ATP + H+ + Pantetheine 4'-phosphate => Dephospho-CoA + Diphosphate in the cytosol. pantetheine-phosphate adenylyltransferase (EC 2.7.7.3), encoded by B21_03443.
- ATP + Dephospho-CoA => ADP + CoA + H+ in the cytosol. dephospho-CoA kinase (EC 2.7.1.24), encoded by B21_00102.
- ATP + Dephospho-CoA => 2'-(5''-triphosphoribosyl)-3'-dephospho-CoA + Adenine in the cytosol. triphosphoribosyl-dephospho-CoA synthase (EC 2.4.2.52), encoded by B21_00570.
- L-Aspartate + Ubiquinone-8 => H+ + Iminoaspartate + Ubiquinol-8 in the cytosol. L-aspartate oxidase, encoded by B21_02432.
- Dihydroxyacetone phosphate + Iminoaspartate => 2 H2O + Phosphate + Quinolinate in the cytosol. quinolinate synthase (EC 2.5.1.72), encoded by B21_00692.
- 2 H+ + 5-Phospho-alpha-D-ribose 1-diphosphate + Quinolinate => CO2 + Nicotinate D-ribonucleotide + Diphosphate in the cytosol. nicotinate-nucleotide diphosphorylase (carboxylating) (EC 2.4.2.19), encoded by B21_00107.
- 5,6-Dimethylbenzimidazole + Nicotinate D-ribonucleotide => N1-(5-Phospho-alpha-D-ribosyl)-5,6-dimethylbenzimidazole + H+ + Nicotinate in the cytosol. Nicotinate-nucleotide dimethylbenzimidazole phosphoribosyltransferase (EC 2.4.2.21), encoded by B21_01889.
- N1-(5-Phospho-alpha-D-ribosyl)-5,6-dimethylbenzimidazole + H2O => Phosphate + N1-(alpha-D-ribosyl)-5,6-dimethylbenzimidazole in the cytosol. alpha-ribazole 5-phosphate phosphatase (EC 3.1.3.73), encoded by B21_00596.
- Adenosine-GDP-cobinamide + N1-(alpha-D-ribosyl)-5,6-dimethylbenzimidazole => Adenosylcobalamin + GMP + H+ in the cytosol. Adenosylcobalamin 5'-phosphate synthase (EC 2.7.8.26), encoded by B21_01890.
- ATP + Cob(I)alamin + H+ <=> Adenosylcobalamin + Inorganic triphosphate in the cytosol. cob(I)alamin adenosyltransferase (EC 2.5.1.17), encoded by B21_01256.
- ATP + Cobinamide + H+ <=> Adenosyl cobinamide + Inorganic triphosphate in the cytosol. Cobinamide adenyltransferase (EC 2.5.1.17), encoded by B21_01256.
- Adenosyl cobinamide + ATP => Adenosyl cobinamide phosphate + ADP + H+ in the cytosol. Adenosyl cobinamide kinase (EC 2.7.1.156), encoded by B21_01891.
- Adenosyl cobinamide phosphate + GTP + H+ => Adenosine-GDP-cobinamide + Diphosphate in the cytosol. Adenosyl cobinamide phosphate guanyltransferase (EC 2.7.7.62), encoded by B21_01891.
- N1-(5-Phospho-alpha-D-ribosyl)-5,6-dimethylbenzimidazole + Adenosine-GDP-cobinamide => Adenosylcobalamin-phosphate + GMP + H+ in the cytosol. Adenosylcobalamin phosphate synthase, encoded by B21_01890.
- Adenosylcobalamin-phosphate [cytosol] + H2O [periplasm] => Adenosylcobalamin [cytosol] + Phosphate [periplasm]. Adenosylcobalamin phosphate phosphatase, encoded by B21_00596.
- ATP + H2O + Nicotinate + 5-Phospho-alpha-D-ribose 1-diphosphate => ADP + Nicotinate D-ribonucleotide + Phosphate + Diphosphate in the cytosol. nicotinic acid mononucleotide pyrophosphorylase (EC 6.3.4.21), encoded by B21_00942.
- L-Aspartate + Menaquinone 8 => H+ + Iminoaspartate + Menaquinol 8 in the cytosol. L-aspartate oxidase, encoded by B21_02432.
- L-Aspartate + Fumarate => H+ + Iminoaspartate + Succinate in the cytosol. L-aspartate oxidase (EC 1.5.99), encoded by B21_02432.
- L-Aspartate + O2 => Hydrogen peroxide + H+ + Iminoaspartate in the cytosol. L-aspartate oxidase (EC 1.4.3.16), encoded by B21_02432.
- chorismate => 4-Hydroxybenzoate + Pyruvate in the cytosol. Chorismate pyruvate lyase (EC 4.1.3.40), encoded by B21_03871.
- GTP + H2O => cyclic pyranopterin monophosphate + Diphosphate in the cytosol. cyclic pyranopterin monophosphate synthase (EC 4.1.99.18), encoded by B21_00765 and B21_00767.
- D-Ribulose 5-phosphate => 3,4-dihydroxy-2-butanone 4-phosphate + Formate + H+ in the cytosol. 3,4-Dihydroxy-2-butanone-4-phosphate synthase (EC 4.1.99.12), encoded by B21_02863.
- 4-(1-D-Ribitylamino)-5-aminouracil + 3,4-dihydroxy-2-butanone 4-phosphate => 6,7-Dimethyl-8-(1-D-ribityl)lumazine + 2 H2O + Phosphate in the cytosol. riboflavin synthase (EC 2.5.1.78, 2.5.1.9), encoded by B21_01623.
- 2 6,7-Dimethyl-8-(1-D-ribityl)lumazine => 4-(1-D-Ribitylamino)-5-aminouracil + Riboflavin in the cytosol. riboflavin synthase (EC 2.5.1.9), encoded by B21_00367.
- H+ + NADPH + Riboflavin => NADP+ + Reduced riboflavin in the cytosol. flavin reductase (EC 1.5.1.30, 1.5.1.41), encoded by B21_03684 or (B21_02571 and B21_02572).
- H+ + NADH + Riboflavin => NAD+ + Reduced riboflavin in the cytosol. flavin reductase (NAD) (EC 1.5.1.36, 1.5.1.41), encoded by B21_03684.
- ATP + Riboflavin => ADP + FMN + H+ in the cytosol. riboflavin kinase (EC 2.7.1.26), encoded by B21_00028.
- ATP + FMN + H+ => FAD + Diphosphate in the cytosol. FMN adenylyltransferase (EC 2.7.7.2), encoded by B21_00028.
- FMN + H+ + NADH => Reduced FMN + NAD+ in the cytosol. FMN reductase (EC 1.5.1.-, 1.5.1.36, 1.5.1.39), encoded by B21_00948 or B21_03684.
- FMN + H+ + NADPH => Reduced FMN + NADP+ in the cytosol. FMN reductase (EC 1.5.1.-, 1.5.1.38, 1.5.1.39), encoded by B21_03684 or B21_00948 or (B21_02571 and B21_02572).
- 2,3-dihydroxybenzoylserine + H2O => 2,3-Dihydroxybenzoate + L-Serine in the cytosol. 2,3-dihydroxybenzoylserine hydrolase, no gene assigned.
- 2,3-Dihydro-2,3-dihydroxybenzoate + NAD+ <=> 2,3-Dihydroxybenzoate + H+ + NADH in the cytosol. 2,3-dihydro-2,3-dihydroxybenzoate dehydrogenase (EC 1.3.1.28), encoded by B21_00552.
- 2,3-Dihydroxybenzoate + ATP + H+ => (2,3-Dihydroxybenzoyl)adenylate + Diphosphate in the cytosol. 2,3-dihydroxybenzoate adenylate synthase (EC 2.7.7.58), encoded by B21_00550.
- 3 (2,3-Dihydroxybenzoyl)adenylate + 3 L-seryl-AMP => 6 AMP + Enterochelin + 9 H+ in the cytosol. enterochelin synthase, encoded by B21_00538.
- ATP + H+ + L-Serine <=> Diphosphate + L-seryl-AMP in the cytosol. (L-seryl)adenylate synthase, encoded by B21_00542.
- ATP + 1-deoxy-D-xylulose => ADP + 1-deoxy-D-xylulose 5-phosphate + H+ in the cytosol. 1-Deoxy-D-xylulose kinase (EC 2.7.1), encoded by B21_03367.
- D-Erythrose 4-phosphate + H2O + NAD+ <=> 4-Phospho-D-erythronate + 2 H+ + NADH in the cytosol. Erythrose 4-phosphate dehydrogenase (EC 1.2.1.72), encoded by B21_02721 or B21_01736.
- 4-Phospho-D-erythronate + NAD+ <=> H+ + NADH + 2-Oxo-3-hydroxy-4-phosphobutanoate in the cytosol. Erythronate 4-phosphate (4per) dehydrogenase (EC 1.1.1.290), encoded by B21_02205.
- FAD + H+ + NADH => FADH2 + NAD+ in the cytosol. FAD reductase (EC 1.5.1.36, 1.5.1.37, 1.5.1.45), encoded by B21_03684.
- FAD + H+ + NADPH => FADH2 + NADP+ in the cytosol. FAD reductase (EC 1.5.1.30, 1.5.1.45), encoded by B21_02571 and B21_02572.
- ATP + GDP => AMP + H+ + Guanosine 3',5'-bis(diphosphate) in the cytosol. GDP diphosphokinase (EC 2.7.6.5), encoded by B21_02591 or B21_03459.
- H2O + Guanosine 3',5'-bis(diphosphate) => GDP + Diphosphate in the cytosol. guanosine-3',5'-bis(diphosphate) 3'-diphosphatase (EC 3.1.7.2), encoded by B21_03459.
- Reduced glutathione + H2O => Cys-Gly + L-Glutamate in the periplasm. glutathione hydralase (periplasmic) (EC 3.4.19, 3.4.19.13), encoded by B21_03249.
- GTP + H2O => 2-Amino-4-hydroxy-6-(erythro-1,2,3-trihydroxypropyl)dihydropteridine triphosphate + Formate + H+ in the cytosol. GTP cyclohydrolase I (EC 3.5.4.16), encoded by B21_02041.
- 2-Amino-4-hydroxy-6-(erythro-1,2,3-trihydroxypropyl)dihydropteridine triphosphate + H2O => Acetaldehyde + 6-carboxy-5,6,7,8-tetrahydropterin + H+ + Inorganic triphosphate in the cytosol. 6-carboxy-5,6,7,8-tetrahydropterin synthase (EC 4.1.2.50), encoded by B21_02573.
- 6-carboxy-5,6,7,8-tetrahydropterin + H+ => 7-deaza-7-carboxyguanine + Ammonium in the cytosol. 7-deaza-7-carboxyguanine synthase (EC 4.3.99.3), no gene assigned.
- ATP + 7-deaza-7-carboxyguanine + Ammonium => ADP + H2O + H+ + Phosphate + 7-cyano-7-carbaguanine in the cytosol. 7-cyano-7-carbaguanine synthase (EC 6.3.4.20), encoded by B21_00400.
- 3 H+ + 2 NADPH + 7-cyano-7-carbaguanine => 2 NADP+ + 7-aminomethyl-7-deazaguanine in the cytosol. 7-cyano-7-deazaguanine reductase (EC 1.7.1.13), encoded by B21_02601.
- 2-Amino-4-hydroxy-6-(erythro-1,2,3-trihydroxypropyl)dihydropteridine triphosphate <=> dihydromonapterin-triphosphate in the cytosol. dihydroneopterin triphosphate 2'-epimerase (EC 5.1.99.), encoded by B21_02188.
- 2-Amino-4-hydroxy-6-(erythro-1,2,3-trihydroxypropyl)dihydropteridine triphosphate + H2O => Dihydroneopterin monophosphate + H+ + Diphosphate in the cytosol. Dihydroneopterin triphosphate pyrophosphatase (EC 3.6.1.67), encoded by B21_00099 or B21_01824.
- Dihydroneopterin monophosphate + H2O => Dihydroneopterin + Phosphate in the cytosol. Dihydroneopterin monophosphate dephosphorylase (EC 3.6.1, 3.6.1.-), no gene assigned.
- Dihydroneopterin <=> 6-hydroxymethyl dihydropterin + Glycolaldehyde in the cytosol. dihydroneopterin aldolase reversible (EC 4.1.2.25), encoded by B21_02878.
- 6-hydroxymethyl dihydropterin + ATP => 6-hydroxymethyl-dihydropterin pyrophosphate + AMP + H+ in the cytosol. 6-hydroxymethyl-dihydropterin pyrophosphokinase (EC 2.7.6.3), encoded by B21_00140.
- Dihydroneopterin <=> Dihydromonapterin in the cytosol. Dihydroneopterin epimerase, encoded by B21_02878.
- Dihydromonapterin + H+ + NADPH => NADP+ + Tetrahydromonapterin in the cytosol. Dihydromonapterin reductase, encoded by B21_01565.
- GTP + 3 H2O => 2,5-Diamino-6-(ribosylamino)-4-(3H)-pyrimidinone 5'-phosphate + Formate + 2 H+ + Diphosphate in the cytosol. GTP cyclohydrolase II (25drapp) (EC 3.5.4.25), encoded by B21_01265.
- 2,5-Diamino-6-(ribosylamino)-4-(3H)-pyrimidinone 5'-phosphate + H2O + H+ => 5-Amino-6-(5'-phosphoribosylamino)uracil + Ammonium in the cytosol. diaminohydroxyphosphoribosylaminopryrimidine deaminase (25drapp) (EC 3.5.4.26), encoded by B21_00366.
- 5-Amino-6-(5'-phosphoribosylamino)uracil + H+ + NADPH => 5-Amino-6-(5'-phosphoribitylamino)uracil + NADP+ in the cytosol. 5-amino-6-(5-phosphoribosylamino)uracil reductase (EC 1.1.1.193), encoded by B21_00366.
- 5-Amino-6-(5'-phosphoribitylamino)uracil + H2O => 4-(1-D-Ribitylamino)-5-aminouracil + Phosphate in the cytosol. pyrimidine phosphatase (EC 3.1.3.-, 3.1.3.104), no gene assigned.
- ATP + GTP => AMP + Guanosine 3'-diphosphate 5'-triphosphate + H+ in the cytosol. GTP diphosphokinase (EC 2.7.6.5), encoded by B21_02591.
- Guanosine 3'-diphosphate 5'-triphosphate + H2O => GTP + Diphosphate in the cytosol. guanosine 3'-diphosphate 5'-triphosphate 3'-diphosphatase (EC 3.1.7.2), encoded by B21_03459.
- Guanosine 3'-diphosphate 5'-triphosphate + H2O => H+ + Phosphate + Guanosine 3',5'-bis(diphosphate) in the cytosol. guanosine-5'-triphosphate,3'-diphosphate diphosphatase (EC 3.6.1.11, 3.6.1.40), encoded by B21_03606.
- 4-Methyl-5-(2-hydroxyethyl)-thiazole + ATP => 4-Methyl-5-(2-phosphoethyl)-thiazole + ADP + H+ in the cytosol. hydroxyethylthiazole kinase (EC 2.7.1.50), encoded by B21_01996.
- 4-Amino-5-hydroxymethyl-2-methylpyrimidine + ATP => 4-Amino-2-methyl-5-phosphomethylpyrimidine + ADP + H+ in the cytosol. hydroxymethylpyrimidine kinase (ATP) (EC 2.7.1.49), encoded by B21_01995 or B21_02279.
- chorismate <=> Isochorismate in the cytosol. isochorismate synthase (EC 5.4.4.2), encoded by B21_02151.
- H2O + Isochorismate => 2,3-Dihydro-2,3-dihydroxybenzoate + Pyruvate in the cytosol. isochorismatase (EC 3.3.2.1), encoded by B21_00551.
- ATP + Lipoate => lipoyl-AMP + Diphosphate in the cytosol. Lipoate-ATP adenylate transferase (EC 2.7.7.63, 6.3.1.20), encoded by B21_04227.
- lipoyl-AMP => AMP + lipoate (protein bound) in the cytosol. Lipoyl-adenylate protein ligase, encoded by B21_04227.
- H+ + Octanoyl-ACP (n-C8:0ACP) => acyl carrier protein + octanoate (protein bound) in the cytosol. Lipoyl(octanoyl) transferase, encoded by B21_00588.
- S-Adenosyl-L-methionine + Malonyl-CoA => S-Adenosyl-L-homocysteine + malonyl-CoA methyl ester in the cytosol. Malonyl-CoA methyltransferase, encoded by B21_00761.
- H+ + Malonyl-[acyl-carrier protein] + malonyl-CoA methyl ester => CO2 + CoA + 3-Oxo-glutaryl-[acyl-carrier protein] methyl ester in the cytosol. 3-Oxo-glutaryl-[ACP] methyl ester synthase, encoded by B21_01095.
- H+ + NADPH + 3-Oxo-glutaryl-[acyl-carrier protein] methyl ester => 3-Hydroxyglutaryl-[acyl-carrier protein] methyl ester + NADP+ in the cytosol. 3-Oxo-glutaryl-[ACP] methyl ester reductase, encoded by B21_01097.
- 3-Hydroxyglutaryl-[acyl-carrier protein] methyl ester => Enoylglutaryl-[acyl-carrier protein] methyl ester + H2O in the cytosol. 3-Oxo-glutaryl-[ACP] methyl ester dehydratase (EC 4.2.1.59), encoded by B21_00177.
- Enoylglutaryl-[acyl-carrier protein] methyl ester + H+ + NADPH => Glutaryl-[acyl-carrier protein] methyl ester + NADP+ in the cytosol. Enoylglutaryl-[ACP] methyl ester reductase (EC 1.3.1.10), encoded by B21_01276.
- Glutaryl-[acyl-carrier protein] methyl ester + H+ + Malonyl-[acyl-carrier protein] => acyl carrier protein + CO2 + 3-Oxo-pimeloyl-[acyl-carrier protein] methyl ester in the cytosol. 3-Oxo-pimeloyl-[ACP] methyl ester synthase, encoded by B21_02208.
- H+ + NADPH + 3-Oxo-pimeloyl-[acyl-carrier protein] methyl ester => 3-Hydroxypimeloyl-[acyl-carrier protein] methyl ester + NADP+ in the cytosol. 3-Oxo-pimeloyl-[ACP] methyl ester reductase, encoded by B21_01097.
- 3-Hydroxypimeloyl-[acyl-carrier protein] methyl ester => Enoylpimeloyl-[acyl-carrier protein] methyl ester + H2O in the cytosol. 3-Oxo-pimeloyl-[ACP] methyl ester dehydratase (EC 4.2.1.59), encoded by B21_00177.
- Enoylpimeloyl-[acyl-carrier protein] methyl ester + H+ + NADPH => NADP+ + Pimeloyl-[acyl-carrier protein] methyl ester in the cytosol. Enoylpimeloyl-[ACP] methyl ester reductase (EC 1.3.1.10), encoded by B21_01276.
- H2O + Pimeloyl-[acyl-carrier protein] methyl ester => Methanol + Pimeloyl-[acyl-carrier protein] in the cytosol. Pimeloyl-[ACP] methyl ester esterase (EC 3.1.1.85), encoded by B21_03216.
- 3-Methyl-2-oxobutanoate + H2O + 5,10-Methylenetetrahydrofolate => 2-Dehydropantoate + 5,6,7,8-Tetrahydrofolate in the cytosol. 3-methyl-2-oxobutanoate hydroxymethyltransferase (EC 2.1.2.11), encoded by B21_00132.
- 2-Dehydropantoate + H+ + NADPH => NADP+ + (R)-Pantoate in the cytosol. 2-dehydropantoate 2-reductase (EC 1.1.1.169), encoded by B21_00377 or B21_03601.
- H2O + NAD+ => AMP + 2 H+ + NMN in the cytosol. NAD diphosphatase (EC 3.6.1.22, 3.6.1.9), encoded by B21_03826 or B21_02272.
- ATP + H+ + NMN => NAD+ + Diphosphate in the cytosol. nicotinamide-nucleotide adenylyltransferase (EC 2.7.7.1, 2.7.7.18), encoded by B21_04231 or B21_00597.
- H2O + NMN => Ammonium + Nicotinate D-ribonucleotide in the cytosol. nicotinamide-nucleotide amidase (EC 3.5.1.42), no gene assigned.
- H2O + NMN => H+ + Nicotinamide + alpha-D-Ribose 5-phosphate in the cytosol. NMN nucleosidase (EC 3.2.2.14), no gene assigned.
- H2O + Nicotinamide => Nicotinate + Ammonium in the cytosol. nicotinamidase (EC 3.5.1.19), encoded by B21_01725.
- ATP + NAD+ => ADP + H+ + NADP+ in the cytosol. NAD kinase (EC 2.7.1.23), encoded by B21_02467.
- H2O + NAD+ => ADPribose + H+ + Nicotinamide in the cytosol. NAD nucleosidase (EC 3.2.2.5, 3.2.2.6, 3.5.1.-), no gene assigned.
- H2O + NADP+ => NAD+ + Phosphate in the cytosol. NADP phosphatase (EC 3.1.3.-, 3.1.3.1, 3.1.3.2), no gene assigned.
- ATP + Deamino-NAD+ + Ammonium => AMP + H+ + NAD+ + Diphosphate in the cytosol. NAD synthase (nh3) (EC 6.3.1.5, 6.3.5.1), encoded by B21_01697.
- ATP + H+ + octanoate (n-C8:0) => AMP + octanoate (protein bound) + Diphosphate in the cytosol. Octanoate non-lipoylated apo domain ligase, encoded by B21_04227.
- ATP + Thiamin => ADP + H+ + Thiamin monophosphate in the cytosol. thiamine kinase (EC 2.7.1.89), encoded by B21_01110.
- S-Adenosyl-L-methionine + NADPH + L-Tyrosine => p-Cresol + 5'-Deoxyadenosine + dehydroglycine + H+ + L-Methionine + NADP+ in the cytosol. tyrosine lyase (EC 4.1.99.19), encoded by B21_03820.
- d-biotin d-sulfoxide + H+ + NADH => Biotin + H2O + NAD+ in the cytosol. Biotin sulfoxide reductase, encoded by B21_03352.
- H2O + NMN => Phosphate + N-Ribosylnicotinamide in the extracellular space. nmn hydrolysis (EC 3.1.3.-, 3.1.3.5), encoded by B21_02573.
- ATP + N-Ribosylnicotinamide => ADP + H+ + NMN in the cytosol. ribosylnicotinamide kinase (EC 2.7.1.22), encoded by B21_04231.
- d-biotin d-sulfoxide + H+ + NADPH => Biotin + H2O + NADP+ in the cytosol. Biotin sulfoxide reductase (EC 1.-.-.-), encoded by B21_03352.